One subsystem of Generic genome-scale metabolic model of Homo sapiens (QuantitativeBiology/ai-hackathon-humangem), a genome-scale metabolic model of Homo sapiens: 34 reactions and 44 genes.

1. Hydroxypyruvate Reductase (NADH), EC 1.1.1.27
   H+ + hydroxypyruvate + NADH → NAD+ + (S)-Glycerate  (cytosol)
   Genes: LDHA or LDHB
   Evidence: PMID 5635456, 16198644, 196642

2. (S)-malate:NAD+ oxidoreductase, EC 1.1.1.37
   H+ + NADH + OAA ⇌ malate + NAD+  (mitochondria)
   Genes: MDH2
   Evidence: PMID 6625603, 7305925

3. (S)-malate hydro-lyase (fumarate-forming), EC 4.2.1.2
   fumarate + H2O ⇌ malate  (mitochondria)
   Genes: FH
   Evidence: PMID 7287666

4. acetyl-CoA:oxaloacetate C-acetyltransferase (thioester-hydrolysing), EC 2.3.3.1, 2.3.3.3
   acetyl-CoA + H2O + OAA → citrate + CoA + H+  (mitochondria)
   Genes: CS
   Evidence: PMID 12549038
   Note: Essentials of Medical Biochemistry: With Clinical Cases (2011) page 130, ISBN:978008091688

5. citrate hydro-lyase (cis-aconitate-forming), EC 4.2.1.3
   cis-aconitate + H2O ⇌ citrate  (mitochondria)
   Genes: ACO2
   Evidence: PMID 15263083, 16511074

6. ATP citrate lyase (citrate), EC 2.3.3.8
   ATP + citrate + CoA → acetyl-CoA + ADP + OAA + Pi  (cytosol)
   Genes: ACLY
   Evidence: PMID 1371749, 7417478

7. (S)-malate:NAD+ oxidoreductase, EC 1.1.1.37
   H+ + NADH + OAA ⇌ malate + NAD+  (cytosol)
   Genes: MDH1 or MDH1B
   Evidence: PMID 6625603, 7305925

8. (S)-malate hydro-lyase (fumarate-forming), EC 4.2.1.2
   fumarate + H2O ⇌ malate  (cytosol)
   Genes: FH
   Evidence: PMID 7287666

9. citrate hydroxymutase, EC 4.2.1.3
   citrate ⇌ isocitrate  (cytosol)
   Genes: ACO1
   Evidence: PMID 15263083, 16511074

10. Isocitrate:NADP+ oxidoreductase (decarboxylating), EC 1.1.1.42
   isocitrate + NADP+ ⇌ AKG + CO2 + NADPH  (cytosol)
   Genes: IDH1
   Evidence: PMID 10521434, 15173171

11. D-glycerate:NADP+ 2-oxidoreductase, EC 1.1.1.79, 1.1.1.81
   H+ + hydroxypyruvate + NADPH → glycerate + NADP+  (cytosol)
   Genes: GRHPR
   Evidence: PMID 2689175, 4835376, 8120891, 9463747

12. ATP:(R)-glycerate 2-phosphotransferase
   ATP + glycerate → 2-phospho-D-glycerate + ADP + H+  (cytosol)

13. isocitrate hydro-lyase (cis-aconitate-forming), EC 4.2.1.3
   cis-aconitate + H2O ⇌ isocitrate  (mitochondria)
   Genes: ACO2
   Evidence: PMID 15263083, 16511074

14. isocitrate:NAD+ oxidoreductase (decarboxylating), EC 1.1.1.41
   isocitrate + NAD+ → AKG + CO2 + NADH  (mitochondria)
   Genes: IDH3G and IDH3B and IDH3A

15. Isocitrate:NADP+ oxidoreductase (decarboxylating), EC 1.1.1.42
   isocitrate + NADP+ ⇌ AKG + CO2 + NADPH  (mitochondria)
   Genes: IDH2

16. oxoglutarate dehydrogenase (succinyl-transferring) (AKG), EC 1.2.4.2
   AKG + H+ + thiamin-PP → 3-carboxy-1-hydroxypropyl-ThPP + CO2  (mitochondria)
   Genes: OGDH or DHTKD1
   Evidence: PMID 10676873, 3207422, 32160276

17. oxoglutarate dehydrogenase (succinyl-transferring), EC 1.2.4.2
   3-carboxy-1-hydroxypropyl-ThPP + lipoamide → S-succinyldihydrolipoamide + thiamin-PP  (mitochondria)
   Genes: OGDH or DHTKD1
   Evidence: PMID 10676873, 32160276

18. succinyl-CoA:enzyme N6-(dihydrolipoyl)lysine S-succinyltransferase, EC 2.3.1.61
   CoA + S-succinyldihydrolipoamide ⇌ dihydrolipoamide + succinyl-CoA  (mitochondria)
   Genes: DLST
   Evidence: PMID 8076640, 9620315, 32160276

19. succinyl-CoA:acetoacetate CoA-transferase, EC 2.8.3.5
   acetoacetate + succinyl-CoA → acetoacetyl-CoA + succinate  (mitochondria)
   Genes: OXCT1 or OXCT2
   Evidence: PMID 8751852

20. Succinate:CoA ligase (GDP-forming), EC 6.2.1.4
   CoA + GTP + succinate ⇌ GDP + Pi + succinyl-CoA  (mitochondria)
   Genes: (SUCLG1 and SUCLG2) or (SUCLA2 and SUCLG1)
   Evidence: PMID 2943604, 3422742, 3956747, 9765291

21. Succinate:CoA ligase (ADP-forming), EC 6.2.1.5
   ADP + Pi + succinyl-CoA ⇌ ATP + CoA + succinate  (mitochondria)
   Genes: (SUCLG1 and SUCLG2) or (SUCLA2 and SUCLG1)
   Evidence: PMID 2943604, 3956747, 9765291

22. succinate:quinone oxidoreductase, EC 1.3.5.1
   fumarate + ubiquinol ⇌ succinate + ubiquinone  (mitochondria)
   Genes: SDHA and SDHB and SDHC and SDHD
   Evidence: PMID 2843227

23. glycolate:oxygen 2-oxidoreductase, EC 1.1.3.15
   FAD + glycolate → FADH2 + glyoxalate  (peroxisome)
   Genes: HAO1

24. Glyoxylate:oxygen oxidoreductase, EC 1.1.3.15
   FAD + glyoxalate + H2O → FADH2 + H+ + oxalate  (peroxisome)
   Genes: HAO1

25. ketohexokinase (D-xylulose), EC 2.7.1.3
   ATP + D-xylulose → ADP + D-xylulose-1-phosphate + H+  (cytosol)
   Genes: KHK

26. D-xylulose 1-phosphate glycolaldehyde-lyase (glycerone-phosphate-forming), EC 4.1.2.13
   D-xylulose-1-phosphate ⇌ DHAP + glycolaldehyde  (cytosol)
   Genes: ALDOC or ALDOB or ALDOA

27. glycolaldehyde:NAD+ oxidoreductase, EC 1.2.1.4, 1.2.1.5
   glycolaldehyde + H2O + NAD+ → glycolate + 2 H+ + NADH  (cytosol)
   Genes: ALDH3B1 or ALDH3A2 or ALDH3A1 or ALDH3B2 or ALDH9A1 or ALDH7A1

28. hydroxypyruvate carboxy-lyase (glycolaldehyde-forming)
   H+ + hydroxypyruvate → CO2 + glycolaldehyde  (cytosol)

29. hydroxypyruvate carboxy-lyase (glycolaldehyde-forming)
   H+ + hydroxypyruvate → CO2 + glycolaldehyde  (mitochondria)

30. glycolaldehyde:NAD+ oxidoreductase, EC 1.2.1.3
   glycolaldehyde + H2O + NAD+ → glycolate + 2 H+ + NADH  (mitochondria)
   Genes: ALDH2 or ALDH1B1 or ALDH9A1 or ALDH7A1

31. glycolate:NADP+ oxidoreductase, EC 1.1.1.79
   glyoxalate + H+ + NADPH → glycolate + NADP+  (mitochondria)
   Genes: GRHPR

32. L-lactate dehydrogenase (glyoxalate), EC 1.1.1.27
   glyoxalate + H2O + NAD+ → 2 H+ + NADH + oxalate  (cytosol)
   Genes: LDHA or LDHB or LDHC or LDHAL6A or LDHAL6B

33. D-Glycerate:NAD+ 2-oxidoreductase, EC 1.1.1.79, 1.1.1.81
   H+ + hydroxypyruvate + NADH → glycerate + NAD+  (cytosol)
   Genes: GRHPR

34. Malate Dehydrogenase, Peroxisomal
   malate + NAD+ ⇌ H+ + NADH + OAA  (peroxisome)
   Evidence: PMID 17173541

Genes: IDH1, LDHA, LDHB, OXCT1, OXCT2, IDH3G, IDH3B, IDH3A, IDH2, MDH1, MDH1B, MDH2, CS, SUCLG1, SUCLG2, SUCLA2, ACLY, OGDH, DHTKD1, FH, ACO1, ACO2, GRHPR, SDHA, SDHB, SDHC, SDHD, DLST, HAO1, KHK, ALDOC, ALDOB, ALDOA, ALDH3B1, ALDH3A2, ALDH3A1, ALDH3B2, ALDH9A1, ALDH7A1, ALDH2, ALDH1B1, LDHC, LDHAL6A, LDHAL6B

Subsystem: Tricarboxylic acid cycle and glyoxylate/dicarboxylate metabolism